Membrane Lipid Metabolism in Achromobacter xylosoxidans
Subsystem of Achromobacter xylosoxidans GCA_044069285.1 (cristalzucsd/Achromobacter_xylosoxidans), a genome-scale metabolic model of Achromobacter xylosoxidans. It holds 43 reactions and 42 genes.
The model file names no subsystems; reactions are grouped by the subsystem or pathway that their identifiers have in BiGG, VMH, KEGG or MetaCyc, so a group may be only a fragment of its pathway.

- Dodecanoyl-CoA (n-C12:0CoA) + FAD ⇌ FADH2 + Trans-Dodec-2-enoyl-CoA in the cytoplasm. Acyl-CoA dehydrogenase (dodecanoyl-CoA) (EC 1.3.99.3, 1.3.99.-, 1.3.3.6, 1.3.8.8, 1.3.8.7), encoded by G_MFH7109068__46__1 or G_MFH7109632__46__1 or G_MFH7108376__46__1. Rhea 47298, 47296; KEGG R03857; MetaNetX MNXR95299.
- (S)-3-Hydroxydodecanoyl-CoA ⇌ H2O + Trans-Dodec-2-enoyl-CoA in the cytoplasm. 3-hydroxyacyl-CoA dehydratase (3-hydroxydodecanoyl-CoA) (EC 4.2.1.17, 4.2.1.74), encoded by G_MFH7111367__46__1 or G_MFH7111366__46__1 or G_MFH7111211__46__1 or G_MFH7109053__46__1 or G_MFH7109070__46__1 or G_MFH7106625__46__1 or G_MFH7107187__46__1 or G_MFH7109634__46__1 or G_MFH7109479__46__1 or G_MFH7110608__46__1 or G_MFH7108659__46__1 or G_MFH7108642__46__1 or G_MFH7111979__46__1. Rhea 31078, 31075; KEGG R04170; MetaNetX MNXR97890.
- Octanoyl-CoA (n-C8:0CoA) + FAD ⇌ FADH2 + Trans-Oct-2-enoyl-CoA in the cytoplasm. Acyl-CoA dehydrogenase (octanoyl-CoA) (EC 1.3.99.3, 1.3.99.-, 1.3.3.6, 1.3.8.8, 1.3.8.7), encoded by G_MFH7109068__46__1 or G_MFH7109632__46__1 or G_MFH7108376__46__1. Rhea 48182, 30945; KEGG R03777; MetaNetX MNXR95304.
- (S)-3-Hydroxyoctanoyl-CoA ⇌ H2O + Trans-Oct-2-enoyl-CoA in the cytoplasm. 3-hydroxyacyl-CoA dehydratase (3-hydroxyoctanoyl-CoA) (EC 4.2.1.17, 4.2.1.74), encoded by G_MFH7111367__46__1 or G_MFH7111366__46__1 or G_MFH7111366__46__1 or G_MFH7111211__46__1 or G_MFH7111211__46__1 or G_MFH7111211__46__1 or G_MFH7106625__46__1 or G_MFH7106625__46__1 or G_MFH7109634__46__1 or G_MFH7109479__46__1 or G_MFH7109479__46__1 or G_MFH7108659__46__1 or G_MFH7108657__46__1 or G_MFH7108642__46__1 or G_MFH7111979__46__1. Rhea 31202, 31200; KEGG R04746; MetaNetX MNXR97888.
- Tetradecanoyl-CoA (n-C14:0CoA) + FAD ⇌ FADH2 + Trans-Tetradec-2-enoyl-CoA in the cytoplasm. Acyl-CoA dehydrogenase (tetradecanoyl-CoA) (EC 1.3.99.3, 1.3.8.9, 1.3.99.-, 1.3.3.6, 1.3.8.8, 1.3.8.7), encoded by G_MFH7109068__46__1 or G_MFH7109632__46__1 or G_MFH7108376__46__1. Rhea 28361, 28358; KEGG R03990; MetaNetX MNXR95300.
- (S)-3-Hydroxytetradecanoyl-CoA ⇌ H2O + Trans-Tetradec-2-enoyl-CoA in the cytoplasm. 3-hydroxyacyl-CoA dehydratase (3-hydroxytetradecanoyl-CoA) (EC 4.2.1.17, 4.2.1.74), no gene assigned. Rhea 31173, 31171; KEGG R04740; MetaNetX MNXR97891.
- Tetradecenoyl-CoA (n-C14:1CoA) ⇌ Trans-Tetradec-2-enoyl-CoA in the cytoplasm. 3-cis-2-trans-enoyl-CoA isomerase (EC 5.3.3.8), encoded by G_MFH7108659__46__1. MetaNetX MNXR96940.
- H+ + 3-Oxooctadecanoyl-CoA + NADH ⇌ (S)-3-Hydroxyoctadecanoyl-CoA + NAD+ in the cytoplasm. 3-hydroxyacyl-CoA dehydrogenase (3-oxooctadecanoyl-CoA), peroxisomal (EC 1.1.1.35), encoded by G_MFH7106612__46__1 or G_MFH7108657__46__1 or G_MFH7108333__46__1. MetaNetX MNXR100549.
- (S)-3-Hydroxyoctadecanoyl-CoA ⇌ Trans-Octadec-2-enoyl-CoA + H2O in the cytoplasm. 3-hydroxyacyl-CoA dehydratase (3-hydroxyoctadecanoyl-CoA) (EC 4.2.1.134, 4.2.1.17), encoded by G_MFH7111367__46__1 or G_MFH7111366__46__1 or G_MFH7111211__46__1 or G_MFH7109053__46__1 or G_MFH7109070__46__1 or G_MFH7106625__46__1 or G_MFH7107187__46__1 or G_MFH7109634__46__1 or G_MFH7109479__46__1 or G_MFH7110608__46__1 or G_MFH7108659__46__1 or G_MFH7108642__46__1 or G_MFH7111979__46__1. MetaNetX MNXR97893.
- Octadecenoyl-CoA (n-C18:1CoA) ⇌ Trans-Octadec-2-enoyl-CoA in the cytoplasm. 3-cis-2-trans-enoyl-CoA isomerase (EC 5.3.3.8), encoded by G_MFH7108659__46__1. MetaNetX MNXR96942.
- Stearoyl-CoA (n-C18:0CoA) + FAD ⇌ FADH2 + Trans-Octadec-2-enoyl-CoA in the cytoplasm. Acyl-CoA dehydrogenase (octadecanoyl-CoA), encoded by G_MFH7108661__46__1. Rhea 40846, 47240; MetaNetX MNXR95317.
- Hexadecenoyl-CoA (n-C16:1CoA) ⇌ Trans-Hexadec-2-enoyl-CoA in the cytoplasm. 3-cis-2-trans-enoyl-CoA isomerase (EC 5.3.3.8), encoded by G_MFH7108659__46__1. MetaNetX MNXR96941.
- Palmitoyl-CoA (n-C16:0CoA) + FAD ⇌ FADH2 + Trans-Hexadec-2-enoyl-CoA in the cytoplasm. Acyl-CoA dehydrogenase (hexadecanoyl-CoA) (EC 1.3.99.3, 1.3.8.9, 1.3.99.-, 1.3.3.6, 1.3.8.8, 1.3.8.7), encoded by G_MFH7109068__46__1 or G_MFH7109632__46__1 or G_MFH7108376__46__1. Rhea 43449, 30748; KEGG R01279; MetaNetX MNXR95301.
- (S)-3-Hydroxyhexadecanoyl-CoA ⇌ H2O + Trans-Hexadec-2-enoyl-CoA in the cytoplasm. 3-hydroxyacyl-CoA dehydratase (3-hydroxyhexadecanoyl-CoA) (EC 4.2.1.17, 4.2.1.74), encoded by G_MFH7108659__46__1. Rhea 31163, 31166; KEGG R04738; MetaNetX MNXR97892.
- 3-Oxooctadecanoyl-CoA + CoA ⇌ Acetyl-CoA + Palmitoyl-CoA (n-C16:0CoA) in the cytoplasm. Acetyl-CoA acyltransferase (hexadecanoyl-CoA), (r), encoded by G_MFH7108660__46__1 or G_MFH7110719__46__1. Rhea 35282, 35280; MetaNetX MNXR95204.
- Acetyl-CoA + ATP + Bicarbonate → H+ + ADP + Phosphate + Malonyl CoA in the cytoplasm. Acetyl-CoA carboxylase (EC 6.4.1.2), encoded by (G_MFH7111710__46__1 and G_MFH7108606__46__1) or G_MFH7111478__46__1 or G_MFH7110040__46__1. Rhea 11308, 11311; KEGG R00742; MetaNetX MNXR95219.
- Malonyl CoA + Acyl carrier protein ⇌ Malonyl-[acyl-carrier protein] + CoA in the cytoplasm. Malonyl-CoA-ACP transacylase (EC 2.3.1.85, 2.3.1.86, 2.3.1.0, 2.3.1.39, 2.3.1.-), encoded by G_MFH7111724__46__1. KEGG R01626; MetaNetX MNXR101421.
- H+ + Acetyl-ACP + Malonyl-[acyl-carrier protein] → Acetoacetyl-ACP + CO2 + Acyl carrier protein in the cytoplasm. Beta-ketoacyl-ACP synthase (EC 2.3.1.180, 2.3.1.85, 2.3.1.86, 2.3.1.179, 2.3.1.-, 2.3.1.41), encoded by G_MFH7111727__46__1. KEGG R04355; MetaNetX MNXR100912.
- Acetyl-CoA + Acyl carrier protein ⇌ Acetyl-ACP + CoA in the cytoplasm. Acetyl-CoA ACP transacylase (EC 2.3.1.180, 2.3.1.85, 2.3.1.86, 2.3.1.179, 2.3.1.-, 2.3.1.38, 2.3.1.41), encoded by G_MFH7111727__46__1 or G_MFH7111723__46__1 or G_MFH7106493__46__1. KEGG R01624; MetaNetX MNXR95376.
- H+ + Malonyl-[acyl-carrier protein] → Acetyl-ACP + CO2 in the cytoplasm. Malonyl-ACP decarboxylase (EC 4.1.1.87), encoded by G_MFH7111727__46__1. KEGG R09482; MetaNetX MNXR101327.
- H+ + Acetyl-CoA + Malonyl-[acyl-carrier protein] → Acetoacetyl-ACP + CoA + CO2 in the cytoplasm. Beta-ketoacyl-ACP synthase (2) (EC 2.3.1.180), encoded by G_MFH7111723__46__1. KEGG R10707; MetaNetX MNXR100913.
- Acetyl-CoA + Tetradecanoyl-CoA (n-C14:0CoA) ⇌ 3-Oxohexadecanoyl-CoA + CoA in the cytoplasm. Acetyl-CoA C-acyltransferase (tetradecanoyl-CoA) (r) (EC 2.3.1.9, 2.3.1.16, 2.3.1.155), encoded by G_MFH7109943__46__1 or G_MFH7106657__46__1 or G_MFH7109633__46__1 or G_MFH7110601__46__1 or G_MFH7110889__46__1 or G_MFH7108951__46__1 or G_MFH7108660__46__1 or G_MFH7108656__46__1 or G_MFH7108377__46__1 or G_MFH7110719__46__1. Rhea 18163, 18164; KEGG R03991; MetaNetX MNXR95203.
- 3-Oxohexadecanoyl-CoA + H+ + NADH ⇌ NAD+ + (S)-3-Hydroxyhexadecanoyl-CoA in the cytoplasm. 3-hydroxyacyl-CoA dehydrogenase (3-oxohexadecanoyl-CoA) (EC 1.1.1.35, 1.1.1.211), encoded by G_MFH7106612__46__1 or G_MFH7109634__46__1 or G_MFH7109634__46__1 or G_MFH7108657__46__1 or G_MFH7108333__46__1. Rhea 31161, 31160; KEGG R04737; MetaNetX MNXR100548.
- Acetyl-CoA + Butanoyl-CoA ⇌ 3-Oxohexanoyl-CoA + CoA in the cytoplasm. Acetyl-CoA C-acyltransferase (butanoyl-CoA) (r) (EC 2.3.1.9, 2.3.1.16), encoded by G_MFH7109943__46__1 or G_MFH7106657__46__1 or G_MFH7109633__46__1 or G_MFH7110601__46__1 or G_MFH7110889__46__1 or G_MFH7108951__46__1 or G_MFH7108660__46__1 or G_MFH7108656__46__1 or G_MFH7108377__46__1 or G_MFH7110719__46__1. Rhea 31114, 31113; KEGG R01177; MetaNetX MNXR95196.
- H+ + 3-Oxohexanoyl-CoA + NADH ⇌ NAD+ + (S)-3-Hydroxyhexanoyl-CoA in the cytoplasm. 3-hydroxyacyl-CoA dehydrogenase (3-oxohexanoyl-CoA) (EC 1.1.1.35, 1.1.1.211), encoded by G_MFH7106612__46__1 or G_MFH7108657__46__1 or G_MFH7108333__46__1. Rhea 31145, 31144; KEGG R04748; MetaNetX MNXR100543.
- (S)-3-Hydroxyhexanoyl-CoA ⇌ Trans-Hex-2-enoyl-CoA + H2O in the cytoplasm. 3-hydroxyacyl-CoA dehydratase (3-hydroxyhexanoyl-CoA) (EC 4.2.1.17, 4.2.1.74), encoded by G_MFH7111367__46__1 or G_MFH7111366__46__1 or G_MFH7111366__46__1 or G_MFH7111211__46__1 or G_MFH7111211__46__1 or G_MFH7111211__46__1 or G_MFH7106625__46__1 or G_MFH7106625__46__1 or G_MFH7109634__46__1 or G_MFH7109479__46__1 or G_MFH7109479__46__1 or G_MFH7108659__46__1 or G_MFH7108657__46__1 or G_MFH7108642__46__1 or G_MFH7111979__46__1. Rhea 30548, 30547; KEGG R04749; MetaNetX MNXR97886.
- Hexanoyl-CoA (n-C6:0CoA) + FAD ⇌ FADH2 + Trans-Hex-2-enoyl-CoA in the cytoplasm. Acyl-CoA dehydrogenase (hexanoyl-CoA) (EC 1.3.99.3), encoded by G_MFH7108661__46__1. MetaNetX MNXR95303.
- Acetyl-CoA + Octanoyl-CoA (n-C8:0CoA) ⇌ 3-Oxodecanoyl-CoA + CoA in the cytoplasm. Acetyl-CoA C-acyltransferase (octanoyl-CoA) (r) (EC 2.3.1.9, 2.3.1.16), encoded by G_MFH7109943__46__1 or G_MFH7106657__46__1 or G_MFH7109633__46__1 or G_MFH7110601__46__1 or G_MFH7110889__46__1 or G_MFH7108951__46__1 or G_MFH7108660__46__1 or G_MFH7108656__46__1 or G_MFH7108377__46__1 or G_MFH7110719__46__1. Rhea 31087, 31089; KEGG R03778; MetaNetX MNXR95198.
- H+ + 3-Oxodecanoyl-CoA + NADH ⇌ NAD+ + (S)-3-Hydroxydecanoyl-CoA in the cytoplasm. 3-hydroxyacyl-CoA dehydrogenase (3-oxodecanoyl-CoA) (EC 1.1.1.35, 1.1.1.211), encoded by G_MFH7106612__46__1 or G_MFH7109634__46__1 or G_MFH7109634__46__1 or G_MFH7108657__46__1 or G_MFH7108333__46__1. Rhea 31190, 31187; KEGG R04743; MetaNetX MNXR100545.
- (S)-3-Hydroxydecanoyl-CoA ⇌ Trans-Dec-2-enoyl-CoA + H2O in the cytoplasm. 3-hydroxyacyl-CoA dehydratase (3-hydroxydecanoyl-CoA) (EC 4.2.1.17, 4.2.1.74), no gene assigned. Rhea 31193, 31191; KEGG R04744; MetaNetX MNXR97889.
- Decanoyl-CoA (n-C10:0CoA) + FAD ⇌ FADH2 + Trans-Dec-2-enoyl-CoA in the cytoplasm. Acyl-CoA dehydrogenase (decanoyl-CoA) (EC 1.3.99.3), encoded by G_MFH7108661__46__1. MetaNetX MNXR95298.
- Acetyl-CoA + Dodecanoyl-CoA (n-C12:0CoA) ⇌ 3-Oxotetradecanoyl-CoA + CoA in the cytoplasm. Acetyl-CoA C-acyltransferase (dodecanoyl-CoA) (r) (EC 2.3.1.9, 2.3.1.16), encoded by G_MFH7109943__46__1 or G_MFH7106657__46__1 or G_MFH7109633__46__1 or G_MFH7110601__46__1 or G_MFH7110889__46__1 or G_MFH7108951__46__1 or G_MFH7108660__46__1 or G_MFH7108656__46__1 or G_MFH7108377__46__1 or G_MFH7110719__46__1. Rhea 31093, 31094; KEGG R03858; MetaNetX MNXR95201.
- H+ + 3-Oxotetradecanoyl-CoA + NADH ⇌ NAD+ + (S)-3-Hydroxytetradecanoyl-CoA in the cytoplasm. 3-hydroxyacyl-CoA dehydrogenase (3-oxotetradecanoyl-CoA) (EC 1.1.1.35, 1.1.1.211), encoded by G_MFH7106612__46__1 or G_MFH7109634__46__1 or G_MFH7109634__46__1 or G_MFH7108657__46__1 or G_MFH7108333__46__1. Rhea 31169, 31167; KEGG R04739; MetaNetX MNXR100547.
- Acetyl-CoA + Oxalate ⇌ Acetate + Oxalyl-CoA in the cytoplasm. Acetyl-CoA:oxalate CoA-transferase, encoded by G_MFH7111362__46__1.
- 2 Acetyl-CoA ⇌ Acetoacetyl-CoA + CoA in the cytoplasm. Acetyl-CoA C-acetyltransferase (EC 2.3.1.9), encoded by G_MFH7110719__46__1. Rhea 21038, 21037; KEGG R00238; MetaNetX MNXR95194.
- H+ + Acetoacetyl-CoA + NADH ⇌ (S)-3-Hydroxybutanoyl-CoA + NAD+ in the cytoplasm. 3-hydroxyacyl-CoA dehydrogenase (acetoacetyl-CoA) (EC 1.1.1.35), encoded by G_MFH7106612__46__1 or G_MFH7108657__46__1 or G_MFH7108333__46__1 or G_MFH7109634__46__1 or G_MFH7110732__46__1 or G_MFH7108659__46__1. Rhea 30801, 30802; KEGG R01975; MetaNetX MNXR100541.
- (S)-3-Hydroxybutanoyl-CoA ⇌ H2O + Crotonoyl-CoA in the cytoplasm. 3-hydroxyacyl-CoA dehydratase (3-hydroxybutanoyl-CoA) (EC 4.2.1.150, 4.2.1.17, 4.2.1.55), encoded by G_MFH7111367__46__1 or G_MFH7111366__46__1 or G_MFH7111366__46__1 or G_MFH7111211__46__1 or G_MFH7111211__46__1 or G_MFH7111211__46__1 or G_MFH7106625__46__1 or G_MFH7106625__46__1 or G_MFH7109634__46__1 or G_MFH7109479__46__1 or G_MFH7109479__46__1 or G_MFH7108659__46__1 or G_MFH7108657__46__1 or G_MFH7108642__46__1 or G_MFH7111979__46__1. Rhea 26559, 26558; KEGG R03026; MetaNetX MNXR97883.
- FADH2 + Crotonoyl-CoA → Butanoyl-CoA + FAD in the cytoplasm. Acyl-CoA dehydrogenase (butanoyl-CoA), encoded by G_MFH7106958__46__1.
- Butanoyl-CoA + FAD → FADH2 + Crotonoyl-CoA in the cytoplasm. Acyl-CoA dehydrogenase (butanoyl-CoA) (EC 1.3.99.3, 1.3.8.1, 1.3.99.-, 1.3.3.6, 1.3.8.7), encoded by G_MFH7106958__46__1 or G_MFH7108375__46__1. Rhea 24006, 30733; KEGG R01175; MetaNetX MNXR95302.
- Acetyl-CoA + Decanoyl-CoA (n-C10:0CoA) ⇌ 3-Oxododecanoyl-CoA + CoA in the cytoplasm. Acetyl-CoA C-acyltransferase (decanoyl-CoA) (r) (EC 2.3.1.9), encoded by G_MFH7110719__46__1. MetaNetX MNXR95199.
- H+ + 3-Oxododecanoyl-CoA + NADH ⇌ NAD+ + (S)-3-Hydroxydodecanoyl-CoA in the cytoplasm. 3-hydroxyacyl-CoA dehydrogenase (3-oxododecanoyl-CoA) (EC 1.1.1.35, 1.1.1.211), encoded by G_MFH7106612__46__1 or G_MFH7109634__46__1 or G_MFH7109634__46__1 or G_MFH7108657__46__1 or G_MFH7108333__46__1. Rhea 31182, 31181; KEGG R04741; MetaNetX MNXR100546.
- Acetyl-CoA + Hexanoyl-CoA (n-C6:0CoA) ⇌ 3-Oxooctanoyl-CoA + CoA in the cytoplasm. Acetyl-CoA C-acyltransferase (hexanoyl-CoA) (r) (EC 2.3.1.9), encoded by G_MFH7110719__46__1. MetaNetX MNXR95197.
- H+ + 3-Oxooctanoyl-CoA + NADH ⇌ NAD+ + (S)-3-Hydroxyoctanoyl-CoA in the cytoplasm. 3-hydroxyacyl-CoA dehydrogenase (3-oxooctanoyl-CoA) (EC 1.1.1.35, 1.1.1.211), encoded by G_MFH7106612__46__1 or G_MFH7109634__46__1 or G_MFH7108659__46__1 or G_MFH7108657__46__1 or G_MFH7108333__46__1. Rhea 31196, 31198; KEGG R04745; MetaNetX MNXR100544.